AGORA2 Klebsiella pneumoniae VAKPC278: Methane metabolism
Organism: Klebsiella pneumoniae VAKPC278
7 reactions and 10 genes.
Reactions are grouped by the subsystem they have in other AGORA2 strains.

1. 6-phospho-3-hexuloisomerase (6P3HXI), EC 5.3.1.27
   D-arabino-6-Phospho-hex-3-ulose <-> D-Fructose 6-phosphate  (cytoplasm)
   Genes: WP_002923185.1 or Y976_RS09920 or WP_002914200.1 or WP_002922139.1 or Y976_RS06125 or WP_002891476.1

2. aldehyde dehydrogenase (formaldehyde, NAD) (ALDD1), EC 1.2.1.46
   formaldehyde + H2O + NAD+ -> Formate + 2 H+ + NADH  (cytoplasm)

3. Formylmethanofurate Hydrolase (FMFURHL)
   Formylmethanofuran + H2O <-> Formate + Methanofuran  (cytoplasm)
   Genes: WP_004152693.1

4. alpha,beta-Dihydroxyethyl-TPP:formaldehyde glycolaldehydetransferase (FALDGAT)
   alpha,beta-Dihydroxyethyl-ThDP + formaldehyde <-> glycerone + H+ + Thiamine diphosphate  (cytoplasm)
   Genes: WP_002891360.1

5. D-Xylulose-5-phosphate:formaldehyde glycolaldehydetransferase (X5PGAT)
   formaldehyde + D-xylulose 5-phosphate(2-) <-> glycerone + Glyceraldehyde 3-phosphate  (cytoplasm)
   Genes: WP_002891360.1

6. formaldehyde dehydrogenase (FALDH2), EC 1.1.1, 1.1.1.284
   hydroxymethylglutathione + NAD+ <-> S-formylglutathionate(1-) + H+ + NADH  (cytoplasm)
   Genes: Y976_RS19720

7. S-(hydroxymethyl)glutathione:NADP+ oxidoreductase (SHMGTyOX), EC 1.1.1.284
   S-(hydroxymethyl)glutathione(1-) + NADP+ <-> S-formylglutathionate(1-) + H+ + NADPH  (cytoplasm)
   Genes: WP_004140529.1 or Y976_RS19720